Valine, leucine and isoleucine degradation in Thermoproteus uzoniensis (strain 768-20)
Subsystem of Path2Models BMID000000140324, a genome-scale metabolic model of Thermoproteus uzoniensis (strain 768-20). It holds 12 reactions and 28 genes.
The model assigns no subsystems; reactions are grouped by the KEGG pathway of their KEGG reaction, so a group may be only a fragment of its pathway. Arrows are two-way because the pipeline did not curate directions.

reaction | equation | compartment | EC | gene rule | PMID
MNXR2982_i: acetyl-CoA:acetoacetyl-CoA C-acetyltransferase (thioester-hydrolysing, carboxymethyl-forming) | H(+) + CoA + (3S)-3-hydroxy-3-methylglutaryl-CoA(5-) ⇌ acetoacetyl-CoA(4-) + H2O + acetyl-CoA(4-) | intracellular | 2.3.3.10, 4.1.3.5 | TUZN_RS05640 [TUZN_1173] | -
MNXR341_i: Acetyl-CoA:acetyl-CoA C-acetyltransferase | CoA + acetoacetyl-CoA(4-) ⇌ 2 acetyl-CoA(4-) | intracellular | 2.3.1.16, 2.3.1.9 | TUZN_RS00965 [TUZN_0209] or TUZN_RS00970 [TUZN_0210] or TUZN_RS01915 [TUZN_0403] or TUZN_RS03300 [TUZN_0689] or TUZN_RS03335 [TUZN_0696] or TUZN_RS04515 [TUZN_0941] or TUZN_RS05650 [TUZN_1175] | -
MNXR5949_i: L-Isoleucine:oxygen oxidoreductase (deaminating) | H2O + L-isoleucine zwitterion + dioxygen ⇌ NH4(+) + hydrogen peroxide + (S)-3-methyl-2-oxovalerate | intracellular | 1.4.3.2 | TUZN_RS06250 [TUZN_1299] | -
MNXR31743_i: L-Isoleucine:2-oxoglutarate aminotransferase | 2-oxoglutarate + L-isoleucine zwitterion ⇌ (S)-3-methyl-2-oxovalerate + L-glutamate | intracellular | 2.6.1.42, 2.6.1.67 | TUZN_RS06250 [TUZN_1299] | -
MNXR60447_i: R07603 | 2 H(+) + (S)-3-methyl-2-oxovalerate + Thiamine diphosphate ⇌ CO(2) + 2-Methyl-1-hydroxybutyl-TPP | intracellular | 1.2.4.4 | TUZN_RS01265 [TUZN_0270] or lpdA [TUZN_1030] | -
MNXR60448_i: R07604 | H(+) + [Dihydrolipoyllysine-residue (2-methylpropanoyl)transferase] S-(2-methylbutanoyl)dihydrolipoyllysine + Thiamine diphosphate ⇌ 2-Methyl-1-hydroxybutyl-TPP + Enzyme N6-(lipoyl)lysine | intracellular | 1.2.4.4 | TUZN_RS01265 [TUZN_0270] or lpdA [TUZN_1030] | -
MNXR60456_i: enzyme N6-(dihydrolipoyl)lysine:NAD+ oxidoreductase | H(+) + NADH(2-) + Enzyme N6-(lipoyl)lysine ⇌ dihydrolipoylprotein + NAD(+) | intracellular | 1.8.1.4 | TUZN_RS01265 [TUZN_0270] or lpdA [TUZN_1030] or TUZN_RS00380 [TUZN_0083] or TUZN_RS00385 [TUZN_0084] or TUZN_RS08455 [TUZN_1748] or TUZN_RS08460 [TUZN_1749] or TUZN_RS04920 [TUZN_1027] or TUZN_RS04930 [TUZN_1029] or TUZN_RS04750 [TUZN_0992] or TUZN_RS04755 [TUZN_0993] or TUZN_RS04760 [TUZN_0994] or TUZN_RS06980 [TUZN_1448] or TUZN_RS06985 [TUZN_1449] or TUZN_RS06990 [TUZN_1450] or porB [TUZN_1451] or TUZN_RS08320 [TUZN_1720] or TUZN_RS08325 [TUZN_1721] or TUZN_RS08330 [TUZN_1722] or TUZN_RS08335 [TUZN_1723] | -
MNXR59455_i: (S)-2-methylbutanoyl-CoA:enzyme N6-(dihydrolipoyl)lysine S-(2-methylbutanoyl)transferase | dihydrolipoylprotein + 2-methylbutanoyl-CoA ⇌ CoA + [Dihydrolipoyllysine-residue (2-methylpropanoyl)transferase] S-(2-methylbutanoyl)dihydrolipoyllysine | intracellular | 2.3.1.168 | TUZN_RS01265 [TUZN_0270] or lpdA [TUZN_1030] | -
MNXR5732_i: L-leucine:NAD+ oxidoreductase (deaminating) | H(+) + NADH(2-) + NH4(+) + 4-methyl-2-oxopentanoate ⇌ L-leucine zwitterion + H2O + NAD(+) | intracellular | 1.4.1.9 | TUZN_RS06250 [TUZN_1299] | -
MNXR31792_i: L-Leucine:2-oxoglutarate aminotransferase | 4-methyl-2-oxopentanoate + L-glutamate ⇌ L-leucine zwitterion + 2-oxoglutarate | intracellular | 2.6.1.42, 2.6.1.6, 2.6.1.67 | TUZN_RS06250 [TUZN_1299] | -
MNXR32586_i: L-Valine:2-oxoglutarate aminotransferase | 3-methyl-2-oxobutanoate + L-glutamate ⇌ L-valine zwitterion + 2-oxoglutarate | intracellular | 2.6.1.42, 2.6.1.6 | TUZN_RS06250 [TUZN_1299] | -
MNXR14818_i: L-Valine:NAD+ oxidoreductase(deaminating) | H(+) + NADH(2-) + NH4(+) + 3-methyl-2-oxobutanoate ⇌ L-valine zwitterion + H2O + NAD(+) | intracellular | 1.4.1.23, 1.4.1.9 | TUZN_RS06250 [TUZN_1299] | -